One subsystem of blankName (saracardoso/Metabolic_Models), a genome-scale metabolic model of Homo sapiens: 62 reactions and 71 genes.

reaction | equation | compartment | EC | gene rule | PMID
MAR02029 | 2 H+ + O2 + testosterone => 19-hydroxytestosterone + H2O | cytosol | 1.14.14.1 | CYP3A43 or CYP2D6 or CYP3A5 or CYP2C18 or CYP2E1 or CYP2J2 or CYP19A1 or CYP1B1 or CYP2C9 or CYP2C8 or CYP1A1 or CYP1A2 or CYP4B1 or CYP2U1 or CYP3A4 or CYP3A7 or CYP2C19 or CYP2S1 or CYP4F11 or CYP4Z1 or CYP4F12 or CYP4X1 or CYP4F8 or CYP2B6 or CYP2F1 or CYP2A13 or CYP2A7 or CYP2A6 or CYP3A7-CYP3A51P | - Closed in the default model.
MAR02030 | 19-hydroxytestosterone + 2 H+ + O2 => 19-oxo-testosterone + 2 H2O | cytosol | 1.14.14.1 | CYP3A43 or CYP2D6 or CYP3A5 or CYP2C18 or CYP2E1 or CYP2J2 or CYP19A1 or CYP1B1 or CYP2C9 or CYP2C8 or CYP1A1 or CYP1A2 or CYP4B1 or CYP2U1 or CYP3A4 or CYP3A7 or CYP2C19 or CYP2S1 or CYP4F11 or CYP4Z1 or CYP4F12 or CYP4X1 or CYP4F8 or CYP2B6 or CYP2F1 or CYP2A13 or CYP2A7 or CYP2A6 or CYP3A7-CYP3A51P | - Closed in the default model.
MAR02031 | 19-oxo-testosterone + NADPH + O2 => estradiol-17beta + formate + H2O + NADP+ | cytosol | 1.14.14.1 | CYP3A43 or CYP2D6 or CYP3A5 or CYP2C18 or CYP2E1 or CYP2J2 or CYP19A1 or CYP1B1 or CYP2C9 or CYP2C8 or CYP1A1 or CYP1A2 or CYP4B1 or CYP2U1 or CYP3A4 or CYP3A7 or CYP2C19 or CYP2S1 or CYP4F11 or CYP4Z1 or CYP4F12 or CYP4X1 or CYP4F8 or CYP2B6 or CYP2F1 or CYP2A13 or CYP2A7 or CYP2A6 or CYP3A7-CYP3A51P | - Closed in the default model.
MAR02042 | estradiol-17beta + H+ + NADPH + O2 => 2-hydroxyestradiol-17beta + H2O + NADP+ | cytosol | 1.14.14.1 | CYP3A43 or CYP2D6 or CYP3A5 or CYP2C18 or CYP2E1 or CYP2J2 or CYP19A1 or CYP1B1 or CYP2C9 or CYP2C8 or CYP1A1 or CYP1A2 or CYP4B1 or CYP2U1 or CYP3A4 or CYP3A7 or CYP2C19 or CYP2S1 or CYP4F11 or CYP4Z1 or CYP4F12 or CYP4X1 or CYP4F8 or CYP2B6 or CYP2F1 or CYP2A13 or CYP2A7 or CYP2A6 | 9380738
MAR02045 | 2-hydroxyestradiol-17beta + SAM <=> 2-methoxyestradiol-17beta + H+ + SAH | cytosol | 2.1.1.6 | COMT or LRRC51 or TOMT | 11559542
MAR02046 | estradiol-17beta + H+ + NADPH + O2 => 4-hydroxy-17beta-estradiol + H2O + NADP+ | cytosol | 1.14.13.67 | CYP3A4 | 1449532, 9380738, 9380738, 1449532, 1449532, 9380738, 9380738, 1449532 Closed in the default model.
MAR02048 | 4-hydroxy-17beta-estradiol + SAM => 4-methoxy-17beta-estradiol + H+ + SAH | cytosol | 2.1.1.6 | COMT or LRRC51 or TOMT | 9380738, 11559542, 11559542, 11559542, 11559542, 9380738, 9380738, 9380738 Closed in the default model.
MAR02032 | 4-androstene-3,17-dione + 2 H+ + O2 => 19-hydroxyandrostenedione + H2O | cytosol | 1.14.14.1 | CYP3A43 or CYP2D6 or CYP3A5 or CYP2C18 or CYP2E1 or CYP2J2 or CYP19A1 or CYP1B1 or CYP2C9 or CYP2C8 or CYP1A1 or CYP1A2 or CYP4B1 or CYP2U1 or CYP3A4 or CYP3A7 or CYP2C19 or CYP2S1 or CYP4F11 or CYP4Z1 or CYP4F12 or CYP4X1 or CYP4F8 or CYP2B6 or CYP2F1 or CYP2A13 or CYP2A7 or CYP2A6 or CYP3A7-CYP3A51P | - Closed in the default model.
MAR02033 | 19-hydroxyandrostenedione + 2 H+ + O2 => 19-oxoandrostenedione + 2 H2O | cytosol | 1.14.14.1 | CYP3A43 or CYP2D6 or CYP3A5 or CYP2C18 or CYP2E1 or CYP2J2 or CYP19A1 or CYP1B1 or CYP2C9 or CYP2C8 or CYP1A1 or CYP1A2 or CYP4B1 or CYP2U1 or CYP3A4 or CYP3A7 or CYP2C19 or CYP2S1 or CYP4F11 or CYP4Z1 or CYP4F12 or CYP4X1 or CYP4F8 or CYP2B6 or CYP2F1 or CYP2A13 or CYP2A7 or CYP2A6 or CYP3A7-CYP3A51P | - Closed in the default model.
MAR02034 | 19-oxoandrostenedione + NADPH + O2 => estrone + formate + H2O + NADP+ | cytosol | 1.14.14.1 | CYP3A43 or CYP2D6 or CYP3A5 or CYP2C18 or CYP2E1 or CYP2J2 or CYP19A1 or CYP1B1 or CYP2C9 or CYP2C8 or CYP1A1 or CYP1A2 or CYP4B1 or CYP2U1 or CYP3A4 or CYP3A7 or CYP2C19 or CYP2S1 or CYP4F11 or CYP4Z1 or CYP4F12 or CYP4X1 or CYP4F8 or CYP2B6 or CYP2F1 or CYP2A13 or CYP2A7 or CYP2A6 or CYP3A7-CYP3A51P | - Closed in the default model.
MAR02036 | estrone + H+ + NADPH => estradiol-17beta + NADP+ | cytosol | 1.1.1.62 | HSD17B6 or HSD17B2 or HSD17B1 or HSD17B7 or HSD17B12 or HSD17B11 or HSD17B8 | 19027824 Closed in the default model.
MAR02037 | estrone + PAPS => estrone 3-sulfate + H+ + PAP | cytosol | 2.8.2.4 | SULT1E1 or SULT1A1 or SULT1A3 | - Closed in the default model.
MAR02038 | estrone 3-sulfate + H2O => estrone + H+ + sulfate | cytosol | 3.1.6.1, 3.1.6.2 | ARSD or STS or ARSL | -
MAR02049 | estrone + H+ + NADPH + O2 => 4-hydroxyestrone + H2O + NADP+ | cytosol | 1.14.13.67 | CYP3A4 | 9380738, 1449532, 9380738, 9380738, 9380738, 1449532, 1449532, 1449532 Closed in the default model.
MAR02052 | 4-hydroxyestrone + SAM => 4-methoxyestrone + H+ + SAH | cytosol | 2.1.1.6 | COMT or LRRC51 or TOMT | 9380738, 11559542, 11559542, 11559542, 9380738, 11559542, 9380738, 9380738 Closed in the default model.
MAR02076 | 4-hydroxyestrone + H+ + H2O2 => estrone-3,4-semiquinone + 2 H2O | cytosol | 1.11.1.7, 1.11.1.8, 1.11.2.2 | MPO or TPO or PRDX6 or EPX or LPO | - Closed in the default model.
MAR02079 | estrone-3,4-semiquinone + O2 => estrone-3,4-quinone + H+ + O2- | cytosol | - | - | 9380738, 9380738, 9380738 Closed in the default model.
MAR02053 | estrone + H+ + NADPH + O2 => 16alpha-hydroxyestrone + H2O + NADP+ | cytosol | 1.14.14.1 | CYP3A43 or CYP2D6 or CYP3A5 or CYP2C18 or CYP2E1 or CYP2J2 or CYP19A1 or CYP1B1 or CYP2C9 or CYP2C8 or CYP1A1 or CYP1A2 or CYP4B1 or CYP2U1 or CYP3A4 or CYP3A7 or CYP2C19 or CYP2S1 or CYP4F11 or CYP4Z1 or CYP4F12 or CYP4X1 or CYP4F8 or CYP2B6 or CYP2F1 or CYP2A13 or CYP2A7 or CYP2A6 | 12038704, 10337002
MAR02055 | estrone + H+ + NADPH + O2 => 2-hydroxyestrone + H2O + NADP+ | cytosol | 1.14.13.67 | CYP3A4 | 9380738, 1449532, 9380738, 1449532, 9380738, 1449532, 9380738, 1449532
MAR02058 | 2-hydroxyestrone + SAM <=> 2-methoxyestrone + H+ + SAH | cytosol | 2.1.1.6 | COMT or LRRC51 or TOMT | 11559542, 9380738, 11559542, 9380738, 9380738, 11559542, 11559542, 9380738
MAR02061 | 2-hydroxyestrone + H+ + H2O2 => estrone-2,3-semiquinone + 2 H2O | cytosol | 1.11.1.7, 1.11.1.8, 1.11.2.2 | MPO or TPO or PRDX6 or EPX or LPO | - Closed in the default model.
MAR02064 | estrone-2,3-semiquinone + O2 => estrone-2,3-quinone + H+ + O2- | cytosol | - | - | 9380738, 9380738, 9380738 Closed in the default model.
MAR02043 | estradiol-17beta + H+ + NADPH + O2 => 2-hydroxyestradiol-17beta + H2O + NADP+ | endoplasmic reticulum | 1.14.14.1 | CYP3A43 or CYP2D6 or CYP3A5 or CYP2C18 or CYP2E1 or CYP2J2 or CYP19A1 or CYP1B1 or CYP2C9 or CYP2C8 or CYP1A1 or CYP1A2 or CYP4B1 or CYP2U1 or CYP3A4 or CYP3A7 or CYP2C19 or CYP2S1 or CYP4F11 or CYP4Z1 or CYP4F12 or CYP4X1 or CYP4F8 or CYP2B6 or CYP2F1 or CYP2A13 or CYP2A7 or CYP2A6 | 9380738 Closed in the default model.
MAR02044 | 2-hydroxy-3-methoxy-17beta-estradiol + H+ + SAH => 2-hydroxyestradiol-17beta + SAM | cytosol | 2.1.1.6 | COMT or LRRC51 or TOMT | 9380738, 11559542, 9380738, 11559542, 11559542, 9380738, 9380738, 11559542 Closed in the default model.
MAR02047 | estradiol-17beta + H+ + NADPH + O2 => 4-hydroxy-17beta-estradiol + H2O + NADP+ | endoplasmic reticulum | 1.14.13.67 | CYP3A4 | 1449532, 9380738, 9380738, 1449532, 1449532, 9380738, 9380738, 1449532 Closed in the default model.
MAR02051 | estrone + H+ + NADPH + O2 => 4-hydroxyestrone + H2O + NADP+ | endoplasmic reticulum | 1.14.13.67 | CYP3A4 | 9380738, 1449532, 9380738, 9380738, 9380738, 1449532, 1449532, 1449532 Closed in the default model.
MAR02078 | 4-hydroxyestrone + H+ + H2O2 => estrone-3,4-semiquinone + 2 H2O | endoplasmic reticulum | 1.11.1.7, 1.11.1.8, 1.11.2.2 | MPO or TPO or PRDX6 or EPX or LPO | - Closed in the default model.
MAR02054 | estrone + H+ + NADPH + O2 => 16alpha-hydroxyestrone + H2O + NADP+ | endoplasmic reticulum | 1.14.14.1 | CYP3A43 or CYP2D6 or CYP3A5 or CYP2C18 or CYP2E1 or CYP2J2 or CYP19A1 or CYP1B1 or CYP2C9 or CYP2C8 or CYP1A1 or CYP1A2 or CYP4B1 or CYP2U1 or CYP3A4 or CYP3A7 or CYP2C19 or CYP2S1 or CYP4F11 or CYP4Z1 or CYP4F12 or CYP4X1 or CYP4F8 or CYP2B6 or CYP2F1 or CYP2A13 or CYP2A7 or CYP2A6 | 12038704, 10337002 Closed in the default model.
MAR02057 | estrone + H+ + NADPH + O2 => 2-hydroxyestrone + H2O + NADP+ | endoplasmic reticulum | 1.14.13.67 | CYP3A4 | 9380738, 1449532, 9380738, 1449532, 9380738, 1449532, 9380738, 1449532 Closed in the default model.
MAR02059 | 2-hydroxyestrone + SAM => 2-methoxyestrone + H+ + SAH | endoplasmic reticulum | 2.1.1.6 | COMT or LRRC51 or TOMT | 11559542, 9380738, 11559542, 9380738, 9380738, 11559542, 11559542, 9380738 Closed in the default model.
MAR02063 | 2-hydroxyestrone + H+ + H2O2 => estrone-2,3-semiquinone + 2 H2O | endoplasmic reticulum | 1.11.1.7, 1.11.1.8, 1.11.2.2 | MPO or TPO or PRDX6 or EPX or LPO | - Closed in the default model.
MAR02060 | 2-hydroxy-3-methoxyestrone + H+ + SAH => 2-hydroxyestrone + SAM | cytosol | 2.1.1.6 | COMT or LRRC51 or TOMT | 9380738, 9380738, 11559542, 11559542, 9380738, 9380738, 11559542, 11559542 Closed in the default model.
MAR02068 | 2-hydroxyestrone-1-S-glutathione => estrone-2,3-quinone + GSH | cytosol | 2.5.1.18 | MGST1 or GSTO2 or GSTP1 or MGST2 or GSTT2 or GSTZ1 or GSTT2B or GSTM1 or GSTM5 or GSTM3 or MGST3 or GSTO1 or HPGDS or GSTM4 or GSTA4 or GSTA3 or GSTA5 or GSTK1 or GSTM2 or GSTA1 or GSTA2 | 9380738, 12119004, 12119004, 12119004, 12119004, 9380738, 9380738, 9380738 Closed in the default model.
MAR02095 | 17beta-estradiol-3,4-quinone + GSH => 4-hydroxy-17beta-estradiol-2-S-glutathione | cytosol | 2.5.1.18 | MGST1 or GSTO2 or GSTP1 or MGST2 or GSTT2 or GSTZ1 or GSTT2B or GSTM1 or GSTM5 or GSTM3 or MGST3 or GSTO1 or HPGDS or GSTM4 or GSTA4 or GSTA3 or GSTA5 or GSTK1 or GSTM2 or GSTA1 or GSTA2 | 12119004, 9380738, 9380738, 12119004, 9380738, 12119004, 9380738, 12119004 Closed in the default model.
MAR02106 | 17beta-estradiol-2,3-quinone + GSH => 2-hydroxy-17beta-estradiol-4-S-glutathione | cytosol | 2.5.1.18 | MGST1 or GSTO2 or GSTP1 or MGST2 or GSTT2 or GSTZ1 or GSTT2B or GSTM1 or GSTM5 or GSTM3 or MGST3 or GSTO1 or HPGDS or GSTM4 or GSTA4 or GSTA3 or GSTA5 or GSTK1 or GSTM2 or GSTA1 or GSTA2 | 9705753 Closed in the default model.
MAR02110 | 17beta-estradiol-2,3-quinone + GSH => 2-hydroxy-17beta-estradiol-1-S-glutathione | cytosol | 2.5.1.18 | MGST1 or GSTO2 or GSTP1 or MGST2 or GSTT2 or GSTZ1 or GSTT2B or GSTM1 or GSTM5 or GSTM3 or MGST3 or GSTO1 or HPGDS or GSTM4 or GSTA4 or GSTA3 or GSTA5 or GSTK1 or GSTM2 or GSTA1 or GSTA2 | 9380738 Closed in the default model.
MAR02069 | 2-hydroxyestrone-1-S-glutathione => estrone-2,3-quinone + GSH | mitochondria | 2.5.1.18 | MGST1 or GSTO2 or GSTP1 or MGST2 or GSTT2 or GSTZ1 or GSTT2B or GSTM1 or GSTM5 or GSTM3 or MGST3 or GSTO1 or HPGDS or GSTM4 or GSTA4 or GSTA3 or GSTA5 or GSTK1 or GSTM2 or GSTA1 or GSTA2 | 9380738, 12119004, 12119004, 12119004, 12119004, 9380738, 9380738, 9380738 Closed in the default model.
MAR02096 | 17beta-estradiol-3,4-quinone + GSH => 4-hydroxy-17beta-estradiol-2-S-glutathione | mitochondria | 2.5.1.18 | MGST1 or GSTO2 or GSTP1 or MGST2 or GSTT2 or GSTZ1 or GSTT2B or GSTM1 or GSTM5 or GSTM3 or MGST3 or GSTO1 or HPGDS or GSTM4 or GSTA4 or GSTA3 or GSTA5 or GSTK1 or GSTM2 or GSTA1 or GSTA2 | 12119004, 9380738, 9380738, 12119004, 9380738, 12119004, 9380738, 12119004 Closed in the default model.
MAR02107 | 17beta-estradiol-2,3-quinone + GSH => 2-hydroxy-17beta-estradiol-4-S-glutathione | mitochondria | 2.5.1.18 | MGST1 or GSTO2 or GSTP1 or MGST2 or GSTT2 or GSTZ1 or GSTT2B or GSTM1 or GSTM5 or GSTM3 or MGST3 or GSTO1 or HPGDS or GSTM4 or GSTA4 or GSTA3 or GSTA5 or GSTK1 or GSTM2 or GSTA1 or GSTA2 | 9705753 Closed in the default model.
MAR02111 | 17beta-estradiol-2,3-quinone + GSH => 2-hydroxy-17beta-estradiol-1-S-glutathione | mitochondria | 2.5.1.18 | MGST1 or GSTO2 or GSTP1 or MGST2 or GSTT2 or GSTZ1 or GSTT2B or GSTM1 or GSTM5 or GSTM3 or MGST3 or GSTO1 or HPGDS or GSTM4 or GSTA4 or GSTA3 or GSTA5 or GSTK1 or GSTM2 or GSTA1 or GSTA2 | 9380738 Closed in the default model.
MAR02070 | 2-hydroxyestrone-1-S-glutathione => estrone-2,3-quinone + GSH | endoplasmic reticulum | 2.5.1.18 | MGST1 or GSTO2 or GSTP1 or MGST2 or GSTT2 or GSTZ1 or GSTT2B or GSTM1 or GSTM5 or GSTM3 or MGST3 or GSTO1 or HPGDS or GSTM4 or GSTA4 or GSTA3 or GSTA5 or GSTK1 or GSTM2 or GSTA1 or GSTA2 | 9380738, 12119004, 12119004, 12119004, 12119004, 9380738, 9380738, 9380738 Closed in the default model.
MAR02097 | 17beta-estradiol-3,4-quinone + GSH => 4-hydroxy-17beta-estradiol-2-S-glutathione | endoplasmic reticulum | 2.5.1.18 | MGST1 or GSTO2 or GSTP1 or MGST2 or GSTT2 or GSTZ1 or GSTT2B or GSTM1 or GSTM5 or GSTM3 or MGST3 or GSTO1 or HPGDS or GSTM4 or GSTA4 or GSTA3 or GSTA5 or GSTK1 or GSTM2 or GSTA1 or GSTA2 | 12119004, 9380738, 9380738, 12119004, 9380738, 12119004, 9380738, 12119004 Closed in the default model.
MAR02108 | 17beta-estradiol-2,3-quinone + GSH => 2-hydroxy-17beta-estradiol-4-S-glutathione | endoplasmic reticulum | 2.5.1.18 | MGST1 or GSTO2 or GSTP1 or MGST2 or GSTT2 or GSTZ1 or GSTT2B or GSTM1 or GSTM5 or GSTM3 or MGST3 or GSTO1 or HPGDS or GSTM4 or GSTA4 or GSTA3 or GSTA5 or GSTK1 or GSTM2 or GSTA1 or GSTA2 | 9705753 Closed in the default model.
MAR02112 | 17beta-estradiol-2,3-quinone + GSH => 2-hydroxy-17beta-estradiol-1-S-glutathione | endoplasmic reticulum | 2.5.1.18 | MGST1 or GSTO2 or GSTP1 or MGST2 or GSTT2 or GSTZ1 or GSTT2B or GSTM1 or GSTM5 or GSTM3 or MGST3 or GSTO1 or HPGDS or GSTM4 or GSTA4 or GSTA3 or GSTA5 or GSTK1 or GSTM2 or GSTA1 or GSTA2 | 9380738 Closed in the default model.
MAR02071 | 2-hydroxyestrone-1-S-glutathione => estrone-2,3-quinone + GSH | peroxisome | 2.5.1.18 | MGST1 or GSTO2 or GSTP1 or MGST2 or GSTT2 or GSTZ1 or GSTT2B or GSTM1 or GSTM5 or GSTM3 or MGST3 or GSTO1 or HPGDS or GSTM4 or GSTA4 or GSTA3 or GSTA5 or GSTK1 or GSTM2 or GSTA1 or GSTA2 | 9380738, 12119004, 12119004, 12119004, 12119004, 9380738, 9380738, 9380738 Closed in the default model.
MAR02098 | 17beta-estradiol-3,4-quinone + GSH => 4-hydroxy-17beta-estradiol-2-S-glutathione | peroxisome | 2.5.1.18 | MGST1 or GSTO2 or GSTP1 or MGST2 or GSTT2 or GSTZ1 or GSTT2B or GSTM1 or GSTM5 or GSTM3 or MGST3 or GSTO1 or HPGDS or GSTM4 or GSTA4 or GSTA3 or GSTA5 or GSTK1 or GSTM2 or GSTA1 or GSTA2 | 12119004, 9380738, 9380738, 12119004, 9380738, 12119004, 9380738, 12119004 Closed in the default model.
MAR02109 | 17beta-estradiol-2,3-quinone + GSH => 2-hydroxy-17beta-estradiol-4-S-glutathione | peroxisome | 2.5.1.18 | MGST1 or GSTO2 or GSTP1 or MGST2 or GSTT2 or GSTZ1 or GSTT2B or GSTM1 or GSTM5 or GSTM3 or MGST3 or GSTO1 or HPGDS or GSTM4 or GSTA4 or GSTA3 or GSTA5 or GSTK1 or GSTM2 or GSTA1 or GSTA2 | 9705753 Closed in the default model.
MAR02113 | 17beta-estradiol-2,3-quinone + GSH => 2-hydroxy-17beta-estradiol-1-S-glutathione | peroxisome | 2.5.1.18 | MGST1 or GSTO2 or GSTP1 or MGST2 or GSTT2 or GSTZ1 or GSTT2B or GSTM1 or GSTM5 or GSTM3 or MGST3 or GSTO1 or HPGDS or GSTM4 or GSTA4 or GSTA3 or GSTA5 or GSTK1 or GSTM2 or GSTA1 or GSTA2 | 9380738 Closed in the default model.
MAR02072 | 2-hydroxyestrone-4-S-glutathione => estrone-2,3-quinone + GSH | cytosol | 2.5.1.18 | MGST1 or GSTO2 or GSTP1 or MGST2 or GSTT2 or GSTZ1 or GSTT2B or GSTM1 or GSTM5 or GSTM3 or MGST3 or GSTO1 or HPGDS or GSTM4 or GSTA4 or GSTA3 or GSTA5 or GSTK1 or GSTM2 or GSTA1 or GSTA2 | 9380738 Closed in the default model.
MAR02073 | 2-hydroxyestrone-4-S-glutathione => estrone-2,3-quinone + GSH | mitochondria | 2.5.1.18 | MGST1 or GSTO2 or GSTP1 or MGST2 or GSTT2 or GSTZ1 or GSTT2B or GSTM1 or GSTM5 or GSTM3 or MGST3 or GSTO1 or HPGDS or GSTM4 or GSTA4 or GSTA3 or GSTA5 or GSTK1 or GSTM2 or GSTA1 or GSTA2 | 9380738 Closed in the default model.
MAR02074 | 2-hydroxyestrone-4-S-glutathione => estrone-2,3-quinone + GSH | endoplasmic reticulum | 2.5.1.18 | MGST1 or GSTO2 or GSTP1 or MGST2 or GSTT2 or GSTZ1 or GSTT2B or GSTM1 or GSTM5 or GSTM3 or MGST3 or GSTO1 or HPGDS or GSTM4 or GSTA4 or GSTA3 or GSTA5 or GSTK1 or GSTM2 or GSTA1 or GSTA2 | 9380738 Closed in the default model.
MAR02075 | 2-hydroxyestrone-4-S-glutathione => estrone-2,3-quinone + GSH | peroxisome | 2.5.1.18 | MGST1 or GSTO2 or GSTP1 or MGST2 or GSTT2 or GSTZ1 or GSTT2B or GSTM1 or GSTM5 or GSTM3 or MGST3 or GSTO1 or HPGDS or GSTM4 or GSTA4 or GSTA3 or GSTA5 or GSTK1 or GSTM2 or GSTA1 or GSTA2 | 9380738 Closed in the default model.
MAR02083 | 4-hydroxyestrone-2-S-glutathione => estrone-3,4-quinone + GSH | cytosol | 2.5.1.18 | MGST1 or GSTO2 or GSTP1 or MGST2 or GSTT2 or GSTZ1 or GSTT2B or GSTM1 or GSTM5 or GSTM3 or MGST3 or GSTO1 or HPGDS or GSTM4 or GSTA4 or GSTA3 or GSTA5 or GSTK1 or GSTM2 or GSTA1 or GSTA2 | 9380738, 12119004, 12119004, 12119004, 9380738, 12119004, 9380738, 9380738 Closed in the default model.
MAR02084 | 4-hydroxyestrone-2-S-glutathione => estrone-3,4-quinone + GSH | mitochondria | 2.5.1.18 | MGST1 or GSTO2 or GSTP1 or MGST2 or GSTT2 or GSTZ1 or GSTT2B or GSTM1 or GSTM5 or GSTM3 or MGST3 or GSTO1 or HPGDS or GSTM4 or GSTA4 or GSTA3 or GSTA5 or GSTK1 or GSTM2 or GSTA1 or GSTA2 | 9380738, 12119004, 12119004, 12119004, 9380738, 12119004, 9380738, 9380738 Closed in the default model.
MAR02085 | 4-hydroxyestrone-2-S-glutathione => estrone-3,4-quinone + GSH | endoplasmic reticulum | 2.5.1.18 | MGST1 or GSTO2 or GSTP1 or MGST2 or GSTT2 or GSTZ1 or GSTT2B or GSTM1 or GSTM5 or GSTM3 or MGST3 or GSTO1 or HPGDS or GSTM4 or GSTA4 or GSTA3 or GSTA5 or GSTK1 or GSTM2 or GSTA1 or GSTA2 | 9380738, 12119004, 12119004, 12119004, 9380738, 12119004, 9380738, 9380738 Closed in the default model.
MAR02086 | 4-hydroxyestrone-2-S-glutathione => estrone-3,4-quinone + GSH | peroxisome | 2.5.1.18 | MGST1 or GSTO2 or GSTP1 or MGST2 or GSTT2 or GSTZ1 or GSTT2B or GSTM1 or GSTM5 or GSTM3 or MGST3 or GSTO1 or HPGDS or GSTM4 or GSTA4 or GSTA3 or GSTA5 or GSTK1 or GSTM2 or GSTA1 or GSTA2 | 9380738, 12119004, 12119004, 12119004, 9380738, 12119004, 9380738, 9380738 Closed in the default model.
MAR02088 | 17beta-estradiol-3,4-semiquinone + 2 H2O => 4-hydroxy-17beta-estradiol + H2O2 | cytosol | 1.11.1.7, 1.11.1.8, 1.11.2.2 | MPO or TPO or PRDX6 or EPX or LPO | - Closed in the default model.
MAR02089 | 17beta-estradiol-3,4-semiquinone + 2 H2O => 4-hydroxy-17beta-estradiol + H2O2 | lysosome | 1.11.1.7, 1.11.1.8, 1.11.2.2 | MPO or TPO or PRDX6 or EPX or LPO | - Closed in the default model.
MAR02091 | 17beta-estradiol-3,4-semiquinone + O2 => 17beta-estradiol-3,4-quinone + O2- | cytosol | - | - | 9380738, 9380738, 9380738 Closed in the default model.
MAR02099 | 17beta-estradiol-2,3-semiquinone + 2 H2O => 2-hydroxyestradiol-17beta + H+ + H2O2 | cytosol | 1.11.1.7, 1.11.1.8, 1.11.2.2 | MPO or TPO or PRDX6 or EPX or LPO | - Closed in the default model.
MAR02100 | 17beta-estradiol-2,3-semiquinone + 2 H2O => 2-hydroxyestradiol-17beta + H+ + H2O2 | lysosome | 1.11.1.7, 1.11.1.8, 1.11.2.2 | MPO or TPO or PRDX6 or EPX or LPO | - Closed in the default model.
MAR02102 | 17beta-estradiol-2,3-semiquinone + O2 => 17beta-estradiol-2,3-quinone + H+ + O2- | cytosol | - | - | 9380738, 9380738, 9380738 Closed in the default model.

Subsystem: Estrogen metabolism